Tyrosine metabolism in Paenibacillus graminis C4D1M
Subsystem of AGORA 1.03 Paenibacillus graminis C4D1M, a genome-scale metabolic model of Paenibacillus graminis C4D1M. It holds 15 reactions and 43 genes.

- 3,4-Dihydroxymandelaldehyde + proton + Nicotinamide adenine dinucleotide - reduced <-> 3,4-Dihydroxyphenylethyleneglycol + Nicotinamide adenine dinucleotide in the cytosol. 3, 4-Dihydroxyphenylethyleneglycol:NAD+ Oxidoreductase (EC 1.1.1.1), encoded by g.1267.peg.3852 or g.1267.peg.3358 or g.1267.peg.6866 or g.1267.peg.6052 or g.1267.peg.1198 or g.1267.peg.3595 or g.1267.peg.2399 or g.1267.peg.4324 or g.1267.peg.3543.
- L-dopa + proton -> carbon dioxide + dopaminium(1+) in the cytosol. 3-Hydroxy-L-Tyrosine Carboxy-Lyase (EC 4.1.1.28), encoded by g.1267.peg.1046.
- L-dopachromate <-> 5,6-dihydroxyindole-2-carboxylate in the cytosol. Dopachrome Tautomerase (EC 5.3.3.12), encoded by g.1267.peg.2540.
- (3,4-dihydroxyphenyl)acetate + O2 -> 5-Carboxymethyl-2-hydroxymuconate semialdehyde + proton in the cytosol. 3,4-dihydroxyphenylacetate 2,3-dioxygenase (EC 1.13.11.15), encoded by g.1267.peg.2690 or g.1267.peg.2690.
- 5-Carboxymethyl-2-hydroxymuconate semialdehyde + Water + Nicotinamide adenine dinucleotide -> 5-Carboxymethyl-2-hydroxymuconate + 2 proton + Nicotinamide adenine dinucleotide - reduced in the cytosol. 4 carboxy 2 hydroxymuconate 6 semialdehyde dehydrogenase, encoded by g.1267.peg.2962.
- 5-Carboxymethyl-2-hydroxymuconate <-> 5-Carboxy-2-oxohept-3-enedioate in the cytosol. 5 carboxymethyl 2 hydroxymuconate delta isomerase, encoded by g.1267.peg.2655.
- 5-Carboxy-2-oxohept-3-enedioate + proton -> 2-Hydroxyhepta-2-4-dienedioate + carbon dioxide in the cytosol. 5 carboxy 2 oxohept 3 enedioate decarboxylation, encoded by g.1267.peg.2198 or g.1267.peg.2868.
- 2-Hydroxyhepta-2-4-dienedioate <-> 2-Oxohept-3-ene-1,7-dioate in the cytosol. 2-hydroxyhepta-2,4-diene-1,7-dioate isomerase, encoded by g.1267.peg.2198 or g.1267.peg.2868.
- 2-Oxohept-3-ene-1,7-dioate + Water -> 2,4-Dihydroxyhept-2-enedioate in the cytosol. 2-oxo-hept-3-ene-1,7-dioate hydratase (EC 4.2.1.-), encoded by g.1267.peg.2341.
- Nicotinamide adenine dinucleotide + Prephenate -> 3-(4-hydroxyphenyl)pyruvate + carbon dioxide + Nicotinamide adenine dinucleotide - reduced in the cytosol. prephenate dehydrogenase (EC 1.3.1.12), encoded by g.1267.peg.3560.
- 3-(4-hydroxyphenyl)pyruvate + O2 -> carbon dioxide + homogentisate in the cytosol. 4-Hydroxyphenylpyruvate:Oxygen Oxidoreductase (EC 1.13.11.27), encoded by (g.1267.peg.3861 or g.1267.peg.608 or g.1267.peg.6503 or g.1267.peg.5959) or (g.1267.peg.3861 or g.1267.peg.608 or g.1267.peg.6503 or g.1267.peg.5959).
- homogentisate + O2 -> 4-maleylacetoacetate + proton in the cytosol. Homogentisate:Oxygen 1, 2-Oxidoreductase (Decyclizing) (EC 1.13.11.5), encoded by g.1267.peg.858.
- 2-Oxoglutarate + L-tyrosine <-> 3-(4-hydroxyphenyl)pyruvate + L-glutamate(1-) in the cytosol. Tyrosine Transaminase (EC 2.6.1.1, 2.6.1.5, 2.6.1.57), encoded by (g.1267.peg.1659 or g.1267.peg.5866 or g.1267.peg.4384 or g.1267.peg.3664 or g.1267.peg.2449 or g.1267.peg.2552 or g.1267.peg.1482 or g.1267.peg.2253 or g.1267.peg.6008 or g.1267.peg.2435 or g.1267.peg.33 or g.1267.peg.2742 or g.1267.peg.6087 or g.1267.peg.3142 or g.1267.peg.6119 or g.1267.peg.2571 or g.1267.peg.1716) or ((g.1267.peg.619 or g.1267.peg.5863) and g.1267.peg.3921).
- Nicotinamide adenine dinucleotide phosphate + Prephenate -> 3-(4-hydroxyphenyl)pyruvate + carbon dioxide + Nicotinamide adenine dinucleotide phosphate - reduced in the cytosol. PrephenateNADP+ oxidoreductase(decarboxylating) (EC 1.3.1.13), encoded by g.1267.peg.3560.
- proton + L-tyrosine -> carbon dioxide + tyraminium in the cytosol. L-Tyrosine Carboxy-Lyase (EC 4.1.1.25, 4.1.1.28), encoded by g.1267.peg.1046.

Genes: g.1267.peg.3852, g.1267.peg.3358, g.1267.peg.6866, g.1267.peg.6052, g.1267.peg.1198, g.1267.peg.3595, g.1267.peg.2399, g.1267.peg.4324, g.1267.peg.3543, g.1267.peg.3861, g.1267.peg.608, g.1267.peg.6503, g.1267.peg.5959, g.1267.peg.1046, g.1267.peg.2962, g.1267.peg.2198, g.1267.peg.2868, g.1267.peg.2655, g.1267.peg.2540, g.1267.peg.2690, g.1267.peg.858, g.1267.peg.2341, g.1267.peg.3560, g.1267.peg.1659, g.1267.peg.5866, g.1267.peg.4384, g.1267.peg.3664, g.1267.peg.2449, g.1267.peg.2552, g.1267.peg.1482, g.1267.peg.2253, g.1267.peg.6008, g.1267.peg.2435, g.1267.peg.33, g.1267.peg.2742, g.1267.peg.6087, g.1267.peg.3142, g.1267.peg.6119, g.1267.peg.2571, g.1267.peg.1716, g.1267.peg.619, g.1267.peg.5863, g.1267.peg.3921